Galactose metabolism in Escherichia coli O18:K1:H7 (strain IHE3034 / ExPEC)
Subsystem of Path2Models BMID000000142367, a genome-scale metabolic model of Escherichia coli O18:K1:H7 (strain IHE3034 / ExPEC). It holds 34 reactions and 49 genes.
The model assigns no subsystems; reactions are grouped by the KEGG pathway of their KEGG reaction, so a group may be only a fragment of its pathway. Arrows are two-way because the pipeline did not curate directions.

1. alpha-D-Glucose 1-phosphate 1,6-phosphomutase, EC 5.4.2.10, 5.4.2.2, 5.4.2.5, 5.4.2.6, 5.4.2.8
   alpha-D-glucose 6-phosphate(2-) ⇌ alpha-D-glucose 1-phosphate(2-)  (intracellular)
   Genes: ECOK1_0699 or MetaCyc_GI9T_699_MONOMER
   KEGG R00959

2. UTP:alpha-D-glucose-1-phosphate uridylyltransferase, EC 2.7.7.9
   H(+) + diphosphate(3-) + UDP-D-glucose(2-) ⇌ H(+) + UTP (3-) + alpha-D-glucose 1-phosphate(2-)  (intracellular)
   Genes: ECOK1_1390 or ECOK1_2270 or MetaCyc_GI9T_1390_MONOMER
   KEGG R00289

3. UDP-glucose:alpha-D-galactose-1-phosphate uridylyltransferase, EC 2.7.7.12
   alpha-D-galactose 1-phosphate(2-) + UDP-D-glucose(2-) ⇌ alpha-D-glucose 1-phosphate(2-) + UDP-alpha-D-galactose  (intracellular)
   Genes: ECOK1_0758
   KEGG R00955

4. UDP-glucose 4-epimerase, EC 5.1.3.2
   UDP-D-glucose(2-) ⇌ UDP-alpha-D-galactose  (intracellular)
   Genes: ECOK1_0759 or MetaCyc_GI9T_759_MONOMER
   KEGG R00291

5. UTP:alpha-D-galactose-1-phosphate uridylyltransferase, EC 2.7.7.10
   H(+) + diphosphate(3-) + UDP-alpha-D-galactose ⇌ H(+) + UTP (3-) + alpha-D-galactose 1-phosphate(2-)  (intracellular)
   Genes: ECOK1_0758 or MetaCyc_GI9T_758_MONOMER
   KEGG R00502

6. ATP:D-galactose 1-phosphotransferase, EC 2.7.1.6
   H(+) + alpha-D-galactose 1-phosphate(2-) + ADP ⇌ ATP + D-galactopyranose  (intracellular)
   Genes: ECOK1_0757
   KEGG R01092

7. R03634, EC 3.2.1.22
   raffinose + D-galactopyranose ⇌ stachyose + H2O  (intracellular)
   Genes: ECOK1_4632
   KEGG R03634, R06152

8. R05549, EC 3.2.1.22
   melibiose + D-galactopyranose ⇌ manninotriose + H2O  (intracellular)
   Genes: ECOK1_4632
   KEGG R05549, R06096

9. Raffinose galactohydrolase, EC 3.2.1.22
   H2O + raffinose ⇌ sucrose + D-galactopyranose  (intracellular)
   Genes: ECOK1_4632
   KEGG R01103, R06070

10. Galactosylglycerol galactohydrolase, EC 3.2.1.22
   H2O + 3-beta-D-galactosyl-sn-glycerol ⇌ alditol + D-galactopyranose  (intracellular)
   Genes: ECOK1_4632
   KEGG R01104

11. Epimelibiose galactohydrolase, EC 3.2.1.22
   H2O + Epimelibiose ⇌ D-mannopyranose + D-galactopyranose  (intracellular)
   Genes: ECOK1_4632
   KEGG R01329, R06142

12. Melibiitol galactohydrolase, EC 3.2.1.22
   H2O + 1-O-β-D-glucopyranosyl-D-mannitol ⇌ D-glucitol + D-galactopyranose  (intracellular)
   Genes: ECOK1_4632
   KEGG R02926

13. 3-O-alpha-D-Galactosyl-1D-myo-inositol galactohydrolase, EC 3.2.1.22
   H2O + alpha-D-galactosyl-(1->3)-1D-myo-inositol ⇌ myo-inositol + D-galactopyranose  (intracellular)
   Genes: ECOK1_4632
   KEGG R01194, R06093

14. Lactose galactohydrolase, EC 3.2.1.108, 3.2.1.23
   H2O + lactose ⇌ D-galactopyranose + alpha-D-glucose  (intracellular)
   Genes: ECOK1_0336 or ECOK1_3508 or ECOK1_3509
   KEGG R01678, R06098

15. ATP:alpha-D-glucose 6-phosphotransferase, EC 2.7.1.1, 2.7.1.2
   H(+) + alpha-D-glucose 6-phosphate(2-) + ADP ⇌ ATP + alpha-D-glucose  (intracellular)
   Genes: ECOK1_2704
   KEGG R01786

16. alpha-D-Glucose 6-phosphate phosphohydrolase, EC 3.1.3.9
   H2O + alpha-D-glucose 6-phosphate(2-) ⇌ phosphate + alpha-D-glucose  (intracellular)
   Genes: ECOK1_2704
   KEGG R01788

17. Galactan galactohydrolase, EC 3.2.1.23
   H2O + galactan ⇌ galactan + D-galactopyranose  (intracellular)
   Genes: ECOK1_0336
   KEGG R01105, R06202

18. melibiose galactohydrolase, EC 3.2.1.20, 3.2.1.22
   melibiose + H2O ⇌ D-glucopyranose + D-galactopyranose  (intracellular)
   Genes: ECOK1_4632
   KEGG R01101, R06091

19. sucrose glucohydrolase, EC 3.2.1.10, 3.2.1.20, 3.2.1.26, 3.2.1.48
   sucrose + H2O ⇌ beta-D-fructofuranose + D-glucopyranose  (intracellular)
   Genes: ECOK1_0383
   KEGG R00801, R06087

20. UTP:D-Tagatose 6-phosphate 1-phosphotransferase, EC 2.7.1.11
   2 H(+) + D-tagatose 1,6-bisphosphate + UDP ⇌ UTP (3-) + D-tagatofuranose 6-phosphate(2-)  (intracellular)
   Genes: ECOK1_1844 or ECOK1_4384
   KEGG R03238

21. Galactitol-1-phosphate:NAD oxidoreductase, EC 1.1.1.-, 1.1.1.251
   H(+) + NADH(2-) + D-tagatofuranose 6-phosphate(2-) ⇌ galactitol 1-phosphate + NAD(+)  (intracellular)
   Genes: ECOK1_2320
   KEGG R05571

22. Protein-N(pai)-phosphohistidine:sugar N(pai)-phosphotransferase, EC 2.7.1.69
   2 H(+) + galactitol 1-phosphate + Protein histidine ⇌ galactitol + Protein N(pi)-phospho-L-histidine  (intracellular)
   Genes: ECOK1_2321 or ECOK1_2322 or ECOK1_2323 or ECOK1_3912 or ECOK1_3913 or ECOK1_3914
   KEGG R05570

23. Protein-N(pai)-phosphohistidine:N-Acetyl-D-galactosamine N(pai)-phosphotransferase, EC 2.7.1.69
   2 H(+) + Protein histidine + N-acetyl-D-galactosamine 6-phosphate ⇌ N-acetyl-D-galactosamine + Protein N(pi)-phospho-L-histidine  (intracellular)
   Genes: ECOK1_3555 or ECOK1_3556 or ECOK1_3557 or ECOK1_3558
   KEGG R08366

24. Protein-N(pai)-phosphohistidine:D-Galactosamine N(pai)-phosphotransferase, EC 2.7.1.69
   2 H(+) + D-galactosamine 6-phosphate + Protein histidine ⇌ Protein N(pi)-phospho-L-histidine + D-Chondrosamine  (intracellular)
   Genes: ECOK1_3558 or ECOK1_3562 or ECOK1_3564
   KEGG R08367

25. ATP:D-tagatose-6-phosphate 1-phosphotransferase, EC 2.7.1.11, 2.7.1.144, 2.7.1.145, 2.7.1.56
   H(+) + D-tagatose 1,6-bisphosphate + ADP ⇌ ATP + D-tagatofuranose 6-phosphate(2-)  (intracellular)
   Genes: ECOK1_1844 or ECOK1_4384 or MetaCyc_GI9T_2324_MONOMER
   KEGG R03236

26. CTP:D-Tagatose 6-phosphate 1-phosphotransferase, EC 2.7.1.11
   2 H(+) + D-tagatose 1,6-bisphosphate + CDP ⇌ CTP(3-) + D-tagatofuranose 6-phosphate(2-)  (intracellular)
   Genes: ECOK1_1844 or ECOK1_4384
   KEGG R03237

27. ITP:D-Tagatose 6-phosphate 1-phosphotransferase, EC 2.7.1.11
   2 H(+) + D-tagatose 1,6-bisphosphate + IDP ⇌ ITP(3-) + D-tagatofuranose 6-phosphate(2-)  (intracellular)
   Genes: ECOK1_1844 or ECOK1_4384
   KEGG R03239

28. R08365, EC 3.5.99.-, 5.3.1.-
   H(+) + H2O + D-galactosamine 6-phosphate ⇌ H(+) + NH4(+) + D-tagatofuranose 6-phosphate(2-)  (intracellular)
   Genes: ECOK1_3565
   KEGG R08365

29. UDP-D-galactopyranose furanomutase, EC 5.4.99.9
   UDP-alpha-D-galactose ⇌ UDP-alpha-D-galactofuranose  (intracellular)
   KEGG R00505

30. D-tagatose 1,6-bisphosphate D-glyceraldehyde-3-phosphate-lyase (glycerone-phosphate-forming), EC 4.1.2.40
   D-tagatose 1,6-bisphosphate ⇌ D-glyceraldehyde 3-phosphate + glycerone phosphate  (intracellular)
   Genes: ECOK1_2324 or ECOK1_2325 or ECOK1_3554 or ECOK1_3561 or ECOK1_3674 or MetaCyc_GI9T_3559_MONOMER
   KEGG R01069

31. 2-dehydro-3-deoxy-D-galactonate-6-phosphate D-glyceraldehyde-3-phosphate-lyase (pyruvate-forming), EC 4.1.2.21
   pyruvate + D-glyceraldehyde 3-phosphate ⇌ 6-phosphonato-2-dehydro-3-deoxy-D-galactate(3-)  (intracellular)
   Genes: ECOK1_4300 or MetaCyc_GI9T_4298_MONOMER
   KEGG R01064

32. ATP:2-dehydro-3-deoxy-galactonokinase, EC 2.7.1.58
   H(+) + ADP + 6-phosphonato-2-dehydro-3-deoxy-D-galactate(3-) ⇌ 2-dehydro-3-deoxy-D-galactonate + ATP  (intracellular)
   Genes: ECOK1_4143 or ECOK1_4301 or MetaCyc_GI9T_4141_MONOMER or MetaCyc_GI9T_4299_MONOMER
   KEGG R03387

33. D-Galactonate hydro-lyase, EC 4.2.1.6
   D-galactonate ⇌ 2-dehydro-3-deoxy-D-galactonate + H2O  (intracellular)
   Genes: ECOK1_4141
   KEGG R03033

34. N-acetyl-D-galactosamine 6-phosphate amidohydrolase, EC 3.5.1.25
   H2O + N-acetyl-D-galactosamine 6-phosphate ⇌ acetate + D-galactosamine 6-phosphate  (intracellular)
   Genes: ECOK1_3559 or MetaCyc_GI9T_677_MONOMER or MetaCyc_GI9T_3557_MONOMER
   KEGG R05168